Path2Models BMID000000142816: Sesquiterpenoid and triterpenoid biosynthesis
Organism: Staphylococcus aureus (strain TCH60)
1 reaction and 1 gene.
The model assigns no subsystems; reactions are grouped by the KEGG pathway of their KEGG reaction, so a group may be only a fragment of its pathway. Arrows are two-way because the pipeline did not curate directions.

1. farnesyl-diphosphate:farnesyl-diphosphate farnesyltransferase (MNXR59177_i), EC 2.5.1.-, 2.5.1.103, 2.5.1.21, 2.5.1.96
   2 Farnesyl diphosphate <=> diphosphate(3-) + presqualene diphosphate  (intracellular)
   Genes: HMPREF0772_10627